EMBL GEMs Corynebacterium pseudodiphtheriticum DSM 44287: Alanine and Aspartate Metabolism
Organism: Corynebacterium pseudodiphtheriticum DSM 44287
8 reactions and 7 genes.
The model file names no subsystems; reactions are grouped by the subsystem or pathway that their identifiers have in BiGG, VMH, KEGG or MetaCyc, so a group may be only a fragment of its pathway.

- L-Alanine <-> D-Alanine in the cytosol. Alanine racemase (EC 5.1.1.1), encoded by WP_027017534.1.
- D-Alanine + FAD + H2O -> FADH2 + Ammonium + Pyruvate in the cytosol. D-Amino acid dehydrogenase (EC 1.4.99.1), encoded by WP_027018032.1.
- 2-Oxoglutarate + L-Alanine <-> L-Glutamate + Pyruvate in the cytosol. L-alanine transaminase (EC 2.6.1.2), encoded by WP_027017712.1.
- 2-Oxoglutarate + L-Aspartate <-> L-Glutamate + Oxaloacetate in the cytosol. Aspartate transaminase (EC 2.6.1.1), encoded by WP_027018244.1.
- L-Asparagine + H2O -> L-Aspartate + Ammonium in the periplasm. L-asparaginase (EC 3.5.1.38), no gene assigned.
- L-Asparagine + H2O -> L-Aspartate + Ammonium in the cytosol. L-asparaginase (EC 3.5.1.38), encoded by WP_027018285.1.
- L-Aspartate + ATP + L-Glutamine + H2O -> AMP + L-Asparagine + L-Glutamate + H+ + Diphosphate in the cytosol. Asparagine synthase (glutamine-hydrolysing) (EC 6.3.5.4), encoded by WP_027018325.1.
- L-Aspartate -> Fumarate + Ammonium in the cytosol. L-aspartase (EC 4.3.1.1), encoded by aspA.

Genes: WP_027017534.1, WP_027017712.1, WP_027018285.1, WP_027018325.1, aspA, WP_027018244.1, WP_027018032.1